L-ascorbate biosynthesis VI (engineered pathway) in an organism or community that the file does not name
Subsystem of 376_genome (pavan-kumar-s/community_modelling), a genome-scale metabolic model of an organism or community that the file does not name. It holds 3 reactions and 1 gene.

reaction | equation | compartment | EC | gene rule | PMID
2-dehydro-D-gluconate:NADP+ 2-oxidoreductase | NADP + 2-Dehydro-D-gluconate <=> H+ + NADPH + 2,5-diketo-D-gluconate | cytosol | 1.1.1.274 | NODE_2_241252_242076 | -
2-dehydro-L-idonate:NADP+ 5-oxidoreductase | H+ + NADPH + 2,5-diketo-D-gluconate <=> NADP + 2-Dehydro-L-gulonate | cytosol | 1.1.1.274 | NODE_2_241252_242076 | -
2-dehydro-L-idonate:NADP+ 5-oxidoreductase | NADP + 2-Dehydro-D-galactonate <=> H+ + NADPH + 2,5-diketo-D-gluconate | cytosol | 1.1.1.274 | NODE_2_241252_242076 | -